One subsystem of 161 (emmaatlls/git_repository_emma), a genome-scale metabolic model of an organism or community that the file does not name: 42 reactions and 39 genes.
The model file names no subsystems; reactions are grouped by the subsystem or pathway that their identifiers have in BiGG, VMH, KEGG or MetaCyc, so a group may be only a fragment of its pathway.

reaction | equation | compartment | EC | gene rule | PMID
3-hydroxyacyl-[acyl-carrier-protein] dehydratase (n-C14:0) | (R)-3-Hydroxytetradecanoyl-[acyl-carrier protein] => H2O + Trans-Tetradec-2-enoyl-[acyl-carrier protein] | cytosol | 2.3.1.-, 2.3.1.85, 2.3.1.86, 4.2.1.59, 4.2.1.61 | JKJGDJ_04960 | -
Enoyl-[acyl-carrier-protein] reductase (NADH) (n-C14:0) | H+ + NADH + Trans-Tetradec-2-enoyl-[acyl-carrier protein] => Myristoyl-ACP (n-C14:0ACP) + NAD+ | cytosol | 2.3.1.- | JKJGDJ_03170 or JKJGDJ_05299 | -
Enoyl-[acyl-carrier-protein] reductase (NADPH) (n-C14:0) | H+ + NADPH + Trans-Tetradec-2-enoyl-[acyl-carrier protein] => Myristoyl-ACP (n-C14:0ACP) + NADP+ | cytosol | 2.3.1.86 | JKJGDJ_03170 or JKJGDJ_05299 | -
3-oxoacyl-[acyl-carrier-protein] reductase (n-C4:0) | Acetoacetyl-ACP + H+ + NADPH <=> (3R)-3-Hydroxyacyl-[acyl-carrier protein] + NADP+ | cytosol | 1.1.1.100 | JKJGDJ_01851 or JKJGDJ_02290 or JKJGDJ_05422 | -
3-hydroxyacyl-[acyl-carrier-protein] dehydratase (n-C4:0) | (3R)-3-Hydroxyacyl-[acyl-carrier protein] => But-2-enoyl-[acyl-carrier protein] + H2O | cytosol | 4.2.1.58 | JKJGDJ_04960 | -
Acyl-[acyl-carrier-protein] synthetase  (n-C18:1) | Acyl carrier protein + ATP + Octadecenoate (n-C18:1) => AMP + Cis-octadec-11-enoyl-[acyl-carrier protein] (n-C18:1) + Diphosphate | cytosol | - | JKJGDJ_02209 or JKJGDJ_02289 | -
D-alanine-D-alanine ligase (reversible) | 2 D-Alanine + ATP <=> ADP + D-Alanyl-D-alanine + H+ + Phosphate | cytosol | 6.3.2.4 | JKJGDJ_02120 | -
UDP-N-acetylmuramoyl-L-alanyl-D-glutamyl-meso-2,6-diaminopimeloyl-D-alanyl-D-alanine synthetase | D-Alanyl-D-alanine + ATP + UDP-N-acetylmuramoyl-L-alanyl-D-gamma-glutamyl-meso-2,6-diaminopimelate => ADP + H+ + Phosphate + UDP-N-acetylmuramoyl-L-alanyl-D-glutamyl-meso-2,6-diaminopimeloyl-D-alanyl-D-alanine | cytosol | 6.3.2.10 | JKJGDJ_02126 | -
Phospho-N-acetylmuramoyl-pentapeptide-transferase (meso-2,6-diaminopimelate) | Undecaprenyl phosphate + UDP-N-acetylmuramoyl-L-alanyl-D-glutamyl-meso-2,6-diaminopimeloyl-D-alanyl-D-alanine => Undecaprenyl-diphospho-N-acetylmuramoyl-L-alanyl-D-glutamyl-meso-2,6-diaminopimeloyl-D-alanyl-D-alanine + UMP | cytosol | 2.7.8.13 | JKJGDJ_02125 | -
UDP-N-acetylglucosamine-N-acetylmuramyl-(pentapeptide)pyrophosphoryl-undecaprenol N-acetylglucosamine transferase | UDP-N-acetyl-D-glucosamine + Undecaprenyl-diphospho-N-acetylmuramoyl-L-alanyl-D-glutamyl-meso-2,6-diaminopimeloyl-D-alanyl-D-alanine => H+ + Undecaprenyl-diphospho-N-acetylmuramoyl-(N-acetylglucosamine)-L-ala-D-glu-meso-2,6-diaminopimeloyl-D-ala-D-ala + UDP | cytosol | 2.4.1.227 | JKJGDJ_02122 | -
Ethanolamine ammonia-lyase | Ethanolamine => Acetaldehyde + Ammonium | cytosol | 4.3.1.7 | JKJGDJ_00104 or (JKJGDJ_00103 and JKJGDJ_00104) | -
Fatty-acid-CoA ligase (decanoate transport via vectoral Co-A coupling) | ATP [cytosol] + CoA [cytosol] + Decanoate (n-C10:0) [periplasm] + H+ [periplasm] => AMP [cytosol] + Decanoyl-CoA (n-C10:0CoA) [cytosol] + H+ [cytosol] + Diphosphate [cytosol] | several | - | JKJGDJ_00393 or JKJGDJ_01960 or JKJGDJ_03474 | -
Fatty-acid-CoA ligase (dodecanoate transport via vectoral Co-A coupling) | ATP [cytosol] + CoA [cytosol] + Dodecanoate (n-C12:0) [periplasm] + H+ [periplasm] => AMP [cytosol] + Dodecanoyl-CoA (n-C12:0CoA) [cytosol] + H+ [cytosol] + Diphosphate [cytosol] | several | - | JKJGDJ_00393 or JKJGDJ_01960 or JKJGDJ_03474 | -
Fatty-acid-CoA ligase (tetradecanoate transport via vectoral Co-A coupling) | ATP [cytosol] + CoA [cytosol] + H+ [periplasm] + Tetradecanoate (n-C14:0) [periplasm] => AMP [cytosol] + H+ [cytosol] + Diphosphate [cytosol] + Tetradecanoyl-CoA (n-C14:0CoA) [cytosol] | several | - | JKJGDJ_00393 or JKJGDJ_01960 or JKJGDJ_03474 | -
Fatty-acid-CoA thioesterase (tetradecanoate) | H2O + Tetradecanoyl-CoA (n-C14:0CoA) => CoA + H+ + Tetradecanoate (n-C14:0) | cytosol | 3.1.2.2 | JKJGDJ_04317 | -
Acyl-[acyl-carrier-protein] synthetase (n-C14:0) | Acyl carrier protein + ATP + Tetradecanoate (n-C14:0) => AMP + Myristoyl-ACP (n-C14:0ACP) + Diphosphate | cytosol | 6.2.1.20 | JKJGDJ_02209 or JKJGDJ_02289 | -
Fatty-acid-CoA ligase (tetradecenoate transport via vectoral Co-A coupling) | ATP [cytosol] + CoA [cytosol] + H+ [periplasm] + Tetradecenoate (n-C14:1) [periplasm] => AMP [cytosol] + H+ [cytosol] + Diphosphate [cytosol] + Tetradecenoyl-CoA (n-C14:1CoA) [cytosol] | several | - | JKJGDJ_00393 or JKJGDJ_01960 or JKJGDJ_03474 | -
Fatty-acid-CoA thioesterase (tetradecenoate) | H2O + Tetradecenoyl-CoA (n-C14:1CoA) => CoA + H+ + Tetradecenoate (n-C14:1) | cytosol | - | - | -
Fatty-acid-CoA ligase (hexadecanoate transport via vectoral Co-A coupling) | ATP [cytosol] + CoA [cytosol] + H+ [periplasm] + Hexadecanoate (n-C16:0) [periplasm] => AMP [cytosol] + H+ [cytosol] + Palmitoyl-CoA (n-C16:0CoA) [cytosol] + Diphosphate [cytosol] | several | - | JKJGDJ_00393 or JKJGDJ_01960 or JKJGDJ_03474 | -
Fatty-acid-CoA thioesterase (hexadecanoate) | H2O + Palmitoyl-CoA (n-C16:0CoA) => CoA + H+ + Hexadecanoate (n-C16:0) | cytosol | 3.1.2.2, 3.1.2.22 | JKJGDJ_04317 | -
Acyl-[acyl-carrier-protein] synthetase  (n-C16:0) | Acyl carrier protein + ATP + Hexadecanoate (n-C16:0) => AMP + Palmitoyl-ACP (n-C16:0ACP) + Diphosphate | cytosol | 6.2.1.20 | JKJGDJ_02209 or JKJGDJ_02289 | -
Fatty-acid-CoA ligase (hexadecenoate transport via vectoral Co-A coupling) | ATP [cytosol] + CoA [cytosol] + H+ [periplasm] + Hexadecenoate (n-C16:1) [periplasm] => AMP [cytosol] + H+ [cytosol] + Hexadecenoyl-CoA (n-C16:1CoA) [cytosol] + Diphosphate [cytosol] | several | - | JKJGDJ_00393 or JKJGDJ_01960 or JKJGDJ_03474 | -
Fatty-acid-CoA thioesterase (hexadecenoate) | H2O + Hexadecenoyl-CoA (n-C16:1CoA) => CoA + H+ + Hexadecenoate (n-C16:1) | cytosol | - | JKJGDJ_04317 | -
Fatty-acid-CoA ligase (octadecanoate transport via vectoral Co-A coupling) | ATP [cytosol] + CoA [cytosol] + H+ [periplasm] + Octadecanoate (n-C18:0) [periplasm] => AMP [cytosol] + H+ [cytosol] + Diphosphate [cytosol] + Stearoyl-CoA (n-C18:0CoA) [cytosol] | several | - | JKJGDJ_00393 or JKJGDJ_01960 or JKJGDJ_03474 | -
Fatty-acid-CoA ligase (octadecenoate transport via vectoral Co-A coupling) | ATP [cytosol] + CoA [cytosol] + H+ [periplasm] + Octadecenoate (n-C18:1) [periplasm] => AMP [cytosol] + H+ [cytosol] + Octadecenoyl-CoA (n-C18:1CoA) [cytosol] + Diphosphate [cytosol] | several | - | JKJGDJ_00393 or JKJGDJ_01960 or JKJGDJ_03474 | -
Fatty-acid-CoA ligase (hexanoate transport via vectoral Co-A coupling) | ATP [cytosol] + CoA [cytosol] + H+ [periplasm] + Hexanoate (n-C6:0) [periplasm] => AMP [cytosol] + H+ [cytosol] + Hexanoyl-CoA (n-C6:0CoA) [cytosol] + Diphosphate [cytosol] | several | - | JKJGDJ_00393 or JKJGDJ_01960 or JKJGDJ_03474 | -
Fatty-acid-CoA ligase (octanoate transport via vectoral Co-A coupling) | ATP [cytosol] + CoA [cytosol] + H+ [periplasm] + Octanoate (n-C8:0) [periplasm] => AMP [cytosol] + H+ [cytosol] + Octanoyl-CoA (n-C8:0CoA) [cytosol] + Diphosphate [cytosol] | several | - | JKJGDJ_00393 or JKJGDJ_01960 or JKJGDJ_03474 | -
Glucosamine-1-phosphate N-acetyltransferase | Acetyl-CoA + D-Glucosamine 1-phosphate => N-Acetyl-D-glucosamine 1-phosphate + CoA + H+ | cytosol | 2.3.1.157, 2.3.1.4 | JKJGDJ_03647 or JKJGDJ_04137 | -
UDP-N-acetylglucosamine diphosphorylase | N-Acetyl-D-glucosamine 1-phosphate + H+ + UTP => Diphosphate + UDP-N-acetyl-D-glucosamine | cytosol | 2.7.7.23 | JKJGDJ_03647 or JKJGDJ_04137 | -
UDP-N-acetylglucosamine 1-carboxyvinyltransferase | Phosphoenolpyruvate + UDP-N-acetyl-D-glucosamine => Phosphate + UDP-N-acetyl-3-O-(1-carboxyvinyl)-D-glucosamine | cytosol | 2.5.1.7 | JKJGDJ_03353 | -
UDP-N-acetylenolpyruvoylglucosamine reductase | H+ + NADPH + UDP-N-acetyl-3-O-(1-carboxyvinyl)-D-glucosamine => NADP+ + UDP-N-acetylmuramate | cytosol | 1.3.1.98 | JKJGDJ_02951 or JKJGDJ_05309 | -
UDP-N-acetylmuramoyl-L-alanine synthetase | L-Alanine + ATP + UDP-N-acetylmuramate => ADP + H+ + Phosphate + UDP-N-acetylmuramoyl-L-alanine | cytosol | 6.3.2.8 | JKJGDJ_02121 or JKJGDJ_02408 | -
UDP-N-acetylmuramoyl-L-alanyl-D-glutamate synthetase | ATP + D-Glutamate + UDP-N-acetylmuramoyl-L-alanine => ADP + H+ + Phosphate + UDP-N-acetylmuramoyl-L-alanyl-D-glutamate | cytosol | 6.3.2.9 | JKJGDJ_02124 | -
UDP-N-acetylmuramoyl-L-alanyl-D-glutamyl-meso-2,6-diaminopimelate synthetase | Meso-2,6-Diaminoheptanedioate + ATP + UDP-N-acetylmuramoyl-L-alanyl-D-glutamate => ADP + H+ + Phosphate + UDP-N-acetylmuramoyl-L-alanyl-D-gamma-glutamyl-meso-2,6-diaminopimelate | cytosol | 6.3.2.13 | JKJGDJ_02127 | -
UTP-glucose-1-phosphate uridylyltransferase (irreversible) | D-Glucose 1-phosphate + H+ + UTP => Diphosphate + UDPglucose | cytosol | 2.7.7.64, 2.7.7.9 | JKJGDJ_05434 | -
Glutamine-fructose-6-phosphate transaminase | D-Fructose 6-phosphate + L-Glutamine => D-Glucosamine 6-phosphate + L-Glutamate | cytosol | 2.6.1.16 | JKJGDJ_02775 or JKJGDJ_03382 or JKJGDJ_03873 | -
Phosphoglucosamine mutase | D-Glucosamine 1-phosphate <=> D-Glucosamine 6-phosphate | cytosol | 5.4.2.10 | JKJGDJ_00793 or JKJGDJ_05523 | -
Glutamate racemase | D-Glutamate <=> L-Glutamate | cytosol | 5.1.1.3 | JKJGDJ_04899 | -
Myo-inositol 1-phosphatase | H2O + 1D-myo-Inositol 1-phosphate => Myo-Inositol + Phosphate | cytosol | 3.1.3.25 | JKJGDJ_00548 or JKJGDJ_01293 | -
Undecaprenyl-diphosphatase | H2O + Undecaprenyl diphosphate => H+ + Phosphate + Undecaprenyl phosphate | cytosol | - | JKJGDJ_01577 or JKJGDJ_05614 | -
GDP-mannose phyrophosphatase | GDP-D-mannose + H2O => GMP + 2 H+ + D-Mannose 1-phosphate | cytosol | 3.6.1.-, 3.6.1.21 | - | -
Mannose-1-phosphate guanylyltransferase (GDP) | GDP + H+ + D-Mannose 1-phosphate => GDP-D-mannose + Phosphate | cytosol | 2.7.7.22 | JKJGDJ_03647 or JKJGDJ_04492 | -

Genes: JKJGDJ_04960, JKJGDJ_01851, JKJGDJ_02290, JKJGDJ_05422, JKJGDJ_02209, JKJGDJ_02289, JKJGDJ_02120, JKJGDJ_03170, JKJGDJ_05299, JKJGDJ_00104, JKJGDJ_00103, JKJGDJ_04317, JKJGDJ_00393, JKJGDJ_01960, JKJGDJ_03474, JKJGDJ_03647, JKJGDJ_04137, JKJGDJ_05434, JKJGDJ_02775, JKJGDJ_03382, JKJGDJ_03873, JKJGDJ_04899, JKJGDJ_04492, JKJGDJ_00548, JKJGDJ_01293, JKJGDJ_02125, JKJGDJ_00793, JKJGDJ_05523, JKJGDJ_02127, JKJGDJ_03353, JKJGDJ_02122, JKJGDJ_02124, JKJGDJ_02121, JKJGDJ_02408, JKJGDJ_02951, JKJGDJ_05309, JKJGDJ_01577, JKJGDJ_05614, JKJGDJ_02126

Subsystem: Cell Envelope Biosynthesis